One subsystem of AGORA2 Streptococcus agalactiae GB00535, a genome-scale metabolic model of Streptococcus agalactiae GB00535, version 2.01: 23 reactions and 38 genes.

- Aminoacetaldehyde + H2O + NAD+ <=> Glycine + 2 H+ + NADH in the cytosol. aldehyde dehydrogenase (aminoacetaldehyde, nad[c]) (EC 1.2.1.3), encoded by WP_000323650.1.
- Acetate + ATP <=> Acetyl phosphate + ADP in the cytosol. acetate kinase (EC 2.7.2.1), encoded by SAG0325_RS118570 or WP_000047534.1.
- Acetyl-CoA + phosphate <=> Acetyl phosphate + CoA in the cytosol. phosphotransacetylase (EC 2.3.1.8), encoded by WP_032455489.1 or SAG0325_RS111235.
- (R)-Acetoin + NAD+ => Diacetyl + H+ + NADH in the cytosol. acetoin dehydrogenase (EC 1.1.1.5), encoded by SAG0325_RS116930.
- (R)-Acetoin <=> (S)-Acetoin in the cytosol. (R)-Acetoin racemase, encoded by SAG0325_RS113540 or SAG0325_RS113340 or WP_000106177.1.
- D-Glyceraldehyde + H+ + NADH <=> Glycerol + NAD+ in the cytosol. alcohol dehydrogenase (glycerol) (EC 1.1.1.1), encoded by SAG0325_RS119135 or QOR44_RS07990 or SAG0325_RS119130.
- L-lactate => Acetaldehyde + Formate in the cytosol. S lactate acetaldehyde lyase formate forming, encoded by SAG0325_RS114360.
- Acetaldehyde + CoA + NAD+ <=> Acetyl-CoA + H+ + NADH in the cytosol. acetaldehyde dehydrogenase (acetylating) (EC 1.2.1.10), encoded by SAG0325_RS119130.
- Acetyl-CoA + Carboxybiotin-carboxyl-carrier protein => Holocarboxylase (biotin covalent bound to Lys residue of apoC) + Malonyl-CoA in the cytosol. Acetyl-CoA:carbon-dioxide ligase (ADP-forming) (EC 6.4.1.2), encoded by SAG0325_RS117795 and SAG0325_RS117790.
- 2 Ferricytochrome c + L-lactate => 2 Ferrocytochrome C + 2 H+ + Pyruvate in the cytosol. L-Lactate dehydrogenase, irreversible, encoded by QOR44_RS04470 or WP_000197055.1 or SAG0325_RS115560 or SAG0325_RS119785.
- 2-Oxobutanoate + H+ + Pyruvate => (S)-2-Aceto-2-hydroxybutanoate + CO2 in the cytosol. 2-aceto-2-hydroxybutanoate synthase (EC 2.2.1.6), encoded by alsS.
- D-lactate + NAD+ <=> H+ + NADH + Pyruvate in the cytosol. D-Lactate Dehydrogenase (EC 1.1.1.28), encoded by SAG0325_RS119960 or SAG0325_RS119960.
- CoA + Pyruvate => Acetyl-CoA + Formate in the cytosol. pyruvate formate lyase (EC 2.3.1.54), encoded by (SAG0325_RS117920 or SAG0325_RS113225) or (SAG0325_RS117950 or SAG0325_RS112000).
- L-lactate + Ubiquinone-8 => Pyruvate + Ubiquinol-8 in the cytosol. L-Lactate dehydrogenase (ubiquinone) (EC 1.1.2.3), encoded by WP_000197055.1 or SAG0325_RS119785 or SAG0325_RS115560 or QOR44_RS04470.
- L-lactate + Menaquinone 8 => Menaquinol 8 + Pyruvate in the cytosol. L-Lactate dehydrogenase (menaquinone) (EC 1.1.2.3), encoded by SAG0325_RS115560 or SAG0325_RS119785 or WP_000197055.1 or QOR44_RS04470.
- L-malate + NADP+ => CO2 + NADPH + Pyruvate in the cytosol. Malic Enzyme (NADP) (EC 1.1.1.40), encoded by SAG0325_RS113940.
- H+ + Oxaloacetate + phosphate <=> CO2 + H2O + Phosphoenolpyruvate in the cytosol. phosphoenolpyruvate carboxylase, reversible (EC 4.1.1.31), encoded by SAG0325_RS116465 or WP_000019267.1.
- glycerone + Phosphoenolpyruvate => Dihydroxyacetone phosphate + Pyruvate in the cytosol. Dihydroxyacetone phosphotransferase (EC 2.7.1.121), encoded by SAG0325_RS112885 or SAG0325_RS112885 or SAG0325_RS112880 or SAG0325_RS112875.
- Acetate + Diphosphate => Acetyl phosphate + phosphate in the cytosol. Pyrophosphate:acetate phosphotransferase, encoded by SAG0325_RS114630 or arcC or SAG0325_RS114940 or WP_000237846.1.
- 2 Ferricytochrome c + D-lactate => 2 Ferrocytochrome C + 2 H+ + Pyruvate in the cytosol. D-Lactate dehydrogenase irreversible (EC 1.1.2.4, 1.1.2.5), encoded by SAG0325_RS119960.
- H2O + (R)-S-lactoylglutathionate(1-) => Reduced glutathione + H+ + D-lactate in the cytosol. Hydroxyacylglutathione Hydrolase (EC 3.1.2.6), encoded by SAG0325_RS116935.
- Reduced glutathione + methylglyoxal => (R)-S-lactoylglutathionate(1-) in the cytosol. Lactoylglutathione Lyase (EC 4.4.1.5), encoded by SAG0325_RS119355 or gloA.
- D-lactate + Ubiquinone-8 => Pyruvate + Ubiquinol-8 in the cytosol. D-lactate dehydrogenase (EC 1.1.2.4), encoded by SAG0325_RS119960.

Subsystem: Pyruvate metabolism